Lysine metabolism in Escherichia coli DEC8E
Subsystem of AGORA2 Escherichia coli DEC8E, a genome-scale metabolic model of Escherichia coli DEC8E, version 2.01. It holds 21 reactions and 22 genes.

- N2-Acetyl-L-aminoadipyl-delta-phosphate + NADPH → N2-Acetyl-L-aminoadipate semialdehyde + NADP+ + phosphate in the cytosol. Lysine biosynthesis AAA pathway 2/AcetylCoA to Lysine, encoded by WP_001289165.1 or BE87_RS04455 or WP_000799956.1.
- H2O + Lysopine + NADP+ ⇌ H+ + L-lysine + NADPH + Pyruvate in the cytosol. N2-(D-1-carboxylethyl)-L-lysine:NADP+ oxidoreductase (L-lysine-forming), encoded by WP_001295331.1 or BE87_RS21240.
- L-lysine ⇌ (3S)-3,6-Diaminohexanoate in the cytosol. Lysine 2,3-aminomutase (EC 5.4.3.2), encoded by BE87_RS01190.
- H+ + L-lysine → 1,5-Diaminopentane + CO2 in the cytosol. lysine decarboxylase (EC 4.1.1.18), encoded by (WP_001344776.1 or WP_000978621.1) or BE87_RS22315.
- 1,5-Diaminopentane + 2-Oxoglutarate → L-glutamate + H2O + H+ + Piperideine in the cytosol. Cadaverine aminotranferase, no gene assigned.
- 5-Aminopentanoate + 2-Oxoglutarate ⇌ L-glutamate + 5-Oxopentanoate in the cytosol. 5-aminopentanoate:2-oxoglutarate aminotransferase (EC 2.6.1.48), no gene assigned.
- 2-Oxoglutarate + N-Succinyl-LL-2,6-diaminoheptanedioate ⇌ L-glutamate + N-Succinyl-2-L-amino-6-oxoheptanedioate in the cytosol. succinyldiaminopimelate transaminase (EC 2.6.1.17), encoded by 868174.3.4425_8.peg.
- H2O + NAD+ + 5-Oxopentanoate ⇌ Glutarate + 2 H+ + NADH in the cytosol. glutarate-semialdehyde:NAD+ oxidoreductase (EC 1.2.1.20), no gene assigned.
- ATP + CoA + Glutarate → ADP + glutaryl-CoA(5-) + phosphate in the cytosol. glutaryl-CoA synthetase (EC 6.2.1.6), no gene assigned.
- 2 H2O + NAD+ + Piperideine → 5-Aminopentanoate + H+ + NADH in the cytosol. Piperideine dehydrogenase (EC 1.5.1), no gene assigned.
- L-lysine ⇌ D-lysine in the cytosol. Lysine racemase, encoded by BE87_RS09845 or BE87_RS23405.
- D-lysine ⇌ 2,5-Diaminohexanoate in the cytosol. D-2,6-Diaminohexanoic acid 5,6-aminomutase, encoded by WP_000045291.1.
- L-Aspartate 4-semialdehyde + Pyruvate ⇌ 4-hydroxy-tetrahydrodipicolinate + H2O + H+ in the cytosol. 4-hydroxy-tetrahydrodipicolinate synthase, encoded by 868174.3.3432.peg.
- 4-hydroxy-tetrahydrodipicolinate + H+ + NADH ⇌ H2O + NAD+ + 2,3,4,5-Tetrahydrodipicolinate in the cytosol. 4-hydroxy-tetrahydrodipicolinate reductase, encoded by 868174.3.262.peg.
- H2O + Succinyl-CoA + 2,3,4,5-Tetrahydrodipicolinate → CoA + N-Succinyl-2-L-amino-6-oxoheptanedioate in the cytosol. tetrahydrodipicolinate succinylase (EC 2.3.1.117), encoded by 868174.3.405.peg.
- H2O + N6-Acetyl-LL-2,6-diaminoheptanedioate ⇌ LL-2,6-Diaminoheptanedioate + Acetate in the cytosol. N-acetyl-L,L-diaminopimelate deacetylase (EC 3.5.1.47), encoded by 868174.3.139_17.peg.
- LL-2,6-Diaminoheptanedioate ⇌ meso-2,6-Diaminoheptanedioate in the cytosol. diaminopimelate epimerase (EC 5.1.1.7), encoded by BE87_RS23575 or WP_001160654.1.
- meso-2,6-Diaminoheptanedioate + H+ → CO2 + L-lysine in the cytosol. diaminopimelate decarboxylase (EC 4.1.1.20), encoded by 868174.3.3096_21.peg.
- S-Adenosyl-L-methionine + Peptidyl-L-lysine → Protein N6-Methyl-L-Lysine + S-Adenosyl-L-homocysteine in the cytosol. HMR 6975 (EC 2.1.1.43), encoded by BE87_RS10355.
- Protein N6-Methyl-L-Lysine + S-Adenosyl-L-methionine → Protein N6,N6-dimethyl-L-lysine + S-Adenosyl-L-homocysteine in the cytosol. S-Adenosyl-L-Methionine:Cytochrome-C-L-Lysine N6-Methyltransferase (EC 2.1.1.43), encoded by BE87_RS10355.
- H2O + N-Succinyl-LL-2,6-diaminoheptanedioate → LL-2,6-Diaminoheptanedioate + Succinate in the cytosol. succinyl-diaminopimelate desuccinylase (EC 3.5.1.18), encoded by 868174.3.3423.peg.

Genes: 868174.3.262.peg, 868174.3.3432.peg, WP_001289165.1, BE87_RS04455, WP_000799956.1, WP_001295331.1, BE87_RS21240, WP_000045291.1, 868174.3.139_17.peg, 868174.3.3096_21.peg, BE87_RS23575, WP_001160654.1, BE87_RS10355, BE87_RS01190, WP_001344776.1, WP_000978621.1, BE87_RS22315, BE87_RS09845, BE87_RS23405, 868174.3.3423.peg, 868174.3.4425_8.peg, 868174.3.405.peg